Cardiolipin Biosynthesis CL(14:0/i-19:0/i-21:0/24:0) (SMP0204192)

Organism: Homo sapiens
Category: Metabolic

Summary
Cardiolipin (CL) is an important component of the inner mitochondrial membrane where it constitutes about 20% of the total lipid composition. It is essential for the optimal function of numerous enzymes that are involved in mitochondrial energy metabolism (Wikipedia). Cardiolipin biosynthesis occurs mainly in the mitochondria, but there also exists an alternative synthesis route for CDP-diacylglycerol that takes place in the endoplasmic reticulum. This second route may supplement this pathway. All membrane-localized enzymes are coloured dark green in the image. First, dihydroxyacetone phosphate (or glycerone phosphate) from glycolysis is used by the cytosolic enzyme glycerol-3-phosphate dehydrogenase [NAD(+)] to synthesize sn-glycerol 3-phosphate. Second, the mitochondrial outer membrane enzyme glycerol-3-phosphate acyltransferase esterifies an acyl-group to the sn-1 position of sn-glycerol 3-phosphate to form 1-acyl-sn-glycerol 3-phosphate (lysophosphatidic acid or LPA). Third, the enzyme 1-acyl-sn-glycerol-3-phosphate acyltransferase converts LPA into phosphatidic acid (PA or 1,2-diacyl-sn-glycerol 3-phosphate) by esterifying an acyl-group to the sn-2 position of the glycerol backbone. PA is then transferred to the inner mitochondrial membrane to continue cardiolipin synthesis. Fourth, magnesium-dependent phosphatidate cytidylyltransferase catalyzes the conversion of PA into CDP-diacylglycerol. Fifth, CDP-diacylglycerol--glycerol-3-phosphate 3-phosphatidyltransferase synthesizes phosphatidylglycerophosphate (PGP). Sixth, phosphatidylglycerophosphatase and protein-tyrosine phosphatase dephosphorylates PGP to form phosphatidylglycerol (PG). Last, cardiolipin synthase catalyzes the synthesis of cardiolipin by transferring a phosphatidyl group from a second CDP-diacylglycerol to PG. It requires a divalent metal cation cofactor.

References
PMID 16678169, PMID 21173190, PMID 22409430, PMID 16460752, PMID 24549054, PMID 7772607, PMID 14702039, PMID 17974005